One subsystem of KBase model GCF_000016565.1, a genome-scale metabolic model of Ectopseudomonas mendocina ymp: 12 reactions and 20 genes.
The model file names no subsystems; reactions are grouped by the subsystem or pathway that their identifiers have in BiGG, VMH, KEGG or MetaCyc, so a group may be only a fragment of its pathway.

reaction | equation | compartment | EC | gene rule | PMID
nitrite transport in via proton symport, reversible | H+ [extracellular space] + Nitrite [extracellular space] ⇌ H+ [cytosol] + Nitrite [cytosol] | several | - | PMEN_RS10605 | -
Cadmium-translocating P-type ATPase | H2O [cytosol] + ATP [cytosol] + Cd2+ [cytosol] → ADP [cytosol] + Phosphate [cytosol] + H+ [cytosol] + Cd2+ [extracellular space] | several | 3.6.3.3, 3.6.3.46, 3.A.3.-.- | PMEN_RS21275 and PMEN_RS04085 and PMEN_RS11255 | -
FMNH2-dependent monooxygenase (sulfoacetate) | O2 + FMNH2 + Sulfoacetate → H2O + Glyoxalate + FMN + H+ + Sulfite | cytosol | - | PMEN_RS21770 | -
phosphate-transporting ATPase | H2O [cytosol] + ATP [cytosol] + Phosphate [extracellular space] ⇌ ADP [cytosol] + 2 Phosphate [cytosol] + H+ [cytosol] | several | 3.6.3.27, 3.A.1.7.-, 7.3.2.1 | PMEN_RS00890 and PMEN_RS00895 and PMEN_RS00880 and PMEN_RS00885 and PMEN_RS20540 | -
zinc transport via ABC system | H2O [cytosol] + ATP [cytosol] + Zn2+ [extracellular space] → ADP [cytosol] + Phosphate [cytosol] + Zn2+ [cytosol] + H+ [cytosol] | several | 3.A.1.15.-, 7.2.2.s | PMEN_RS22665 and PMEN_RS22655 and PMEN_RS22670 | -
FMN-dependent monooxygenase (taurine) | O2 + Taurine + FMNH2 → H2O + FMN + H+ + Sulfite + Aminoacetaldehyde | cytosol | 1.14.14.5 | PMEN_RS21770 | -
sulfate-transporting ATPase | H2O [cytosol] + ATP [cytosol] + Sulfate [extracellular space] → ADP [cytosol] + Phosphate [cytosol] + Sulfate [cytosol] + H+ [cytosol] | several | 3.6.3.25 | PMEN_RS21895 and PMEN_RS21750 and PMEN_RS21885 and PMEN_RS21745 and PMEN_RS21890 and PMEN_RS21740 and PMEN_RS21880 | -
ATP phosphohydrolase (ferric-ion-transporting) | H2O [cytosol] + ATP [cytosol] + fe3 [extracellular space] → ADP [cytosol] + Phosphate [cytosol] + H+ [cytosol] + fe3 [cytosol] | several | 3.6.3.30, 7.2.2.e | - | -
Mercury (Hg+2) ABC transporter | H2O [cytosol] + ATP [cytosol] + Hg2+ [cytosol] → ADP [cytosol] + Phosphate [cytosol] + H+ [cytosol] + Hg2+ [extracellular space] | several | - | PMEN_RS21275 and PMEN_RS04085 and PMEN_RS11255 | -
FMNH2-dependent monooxygenase (ethanesulfonate) | O2 + FMNH2 + ethanesulfonate → H2O + FMN + H+ + Acetaldehyde + Sulfite | cytosol | - | PMEN_RS21770 | -
thiosulfate transport via ABC system | H2O [cytosol] + ATP [cytosol] + H2S2O3 [extracellular space] → ADP [cytosol] + Phosphate [cytosol] + H+ [cytosol] + H2S2O3 [cytosol] | several | 3.6.3.25, 7.3.2.d | (PMEN_RS21880 and PMEN_RS21750) or PMEN_RS21895 | -
FMNH2-dependent monooxygenase | O2 + FMNH2 + Isethionate → H2O + FMN + H+ + Sulfite + Glycolaldehyde | cytosol | 1.14.14.5 | PMEN_RS21770 | -

Genes: PMEN_RS10605, PMEN_RS21275, PMEN_RS04085, PMEN_RS11255, PMEN_RS21770, PMEN_RS00890, PMEN_RS00895, PMEN_RS00880, PMEN_RS00885, PMEN_RS20540, PMEN_RS22665, PMEN_RS22655, PMEN_RS22670, PMEN_RS21895, PMEN_RS21750, PMEN_RS21885, PMEN_RS21745, PMEN_RS21890, PMEN_RS21740, PMEN_RS21880

Subsystem: Inorganic Ion Transport and Metabolism